Metabolic pathways - Paenibacillus sp. IHB B 3084 (part 5 of 7)
KEGG pathway paih01100
Organism: Paenibacillus sp. IHB B 3084 (Prokaryotes > Bacteria > Bacilli > Paenibacillus)
Derived from the reference map by orthology, which does not show that the pathway is active here.

Further reactions:
  Chorismate <=> Anthranilate. Chorismate + L-Glutamine <=> Anthranilate + Pyruvate + L-Glutamate (R00986, EC 4.1.3.27). Catalysed by anthranilate synthase component I: ASL14_23365.
  Anthranilate <=> N-(5-Phospho-D-ribosyl)anthranilate. N-(5-Phospho-D-ribosyl)anthranilate + Diphosphate <=> Anthranilate + 5-Phospho-alpha-D-ribose 1-diphosphate (R01073, EC 2.4.2.18). Catalysed by anthranilate phosphoribosyltransferase: ASL14_22170.
  N-(5-Phospho-D-ribosyl)anthranilate <=> 1-(2-Carboxyphenylamino)-1-deoxy-D-ribulose 5-phosphate (R03509, EC 5.3.1.24). Catalysed by phosphoribosylanthranilate isomerase: ASL14_23375.
  Indoleglycerol phosphate <=> L-Tryptophan. L-Serine + Indoleglycerol phosphate <=> L-Tryptophan + D-Glyceraldehyde 3-phosphate + H2O (R02722, EC 4.2.1.20). Catalysed by tryptophan synthase alpha chain: ASL14_23385; tryptophan synthase beta chain: ASL14_23380.
  (2R)-3-Sulfolactate <=> 3-Sulfopyruvate. (2R)-3-Sulfolactate + NAD+ <=> 3-Sulfopyruvate + NADH + H+ (R07136, EC 1.1.1.37). Catalysed by malate dehydrogenase: ASL14_03075.
  L-Arginine <=> L-Ornithine + Urea. L-Arginine + H2O <=> L-Ornithine + Urea (R00551, EC 3.5.3.1). Catalysed by arginase: ASL14_03705.
  L-Aspartate 4-semialdehyde <=> L-2,4-Diaminobutanoate. L-Glutamate + L-Aspartate 4-semialdehyde <=> 2-Oxoglutarate + L-2,4-Diaminobutanoate (R06977, EC 2.6.1.76). Catalysed by diaminobutyrate-2-oxoglutarate transaminase: ASL14_15800.
  L-Tyrosine <=> 3-(4-Hydroxyphenyl)pyruvate. L-Tyrosine + 2-Oxoglutarate <=> 3-(4-Hydroxyphenyl)pyruvate + L-Glutamate (R00734, EC 2.6.1.9). Catalysed by histidinol-phosphate aminotransferase: ASL14_23390.
  3-Oxopropanoate <=> Acetyl-CoA. 3-Oxopropanoate + CoA + NAD+ <=> Acetyl-CoA + CO2 + NADH + H+ (R00705, EC 1.2.1.18, 1.2.1.27). Catalysed by malonate-semialdehyde dehydrogenase (acetylating) / methylmalonate-semialdehyde dehydrogenase: ASL14_05190.
  3-Oxopropanoate <=> Acetyl-CoA. 3-Oxopropanoate + CoA + NADP+ <=> Acetyl-CoA + CO2 + NADPH + H+ (R00706, EC 1.2.1.18). Catalysed by malonate-semialdehyde dehydrogenase (acetylating) / methylmalonate-semialdehyde dehydrogenase: ASL14_05190.
  O-Phospho-L-homoserine <=> L-Threonine. O-Phospho-L-homoserine + H2O <=> L-Threonine + Orthophosphate (R01466, EC 4.2.3.1). Catalysed by threonine synthase: ASL14_20110.
  Ascorbate <=> L-Ascorbate 6-phosphate. Protein N(pi)-phospho-L-histidine + Ascorbate <=> Protein histidine + L-Ascorbate 6-phosphate (R07671, EC 2.7.1.194). Catalysed by ascorbate PTS system EIIB component: ASL14_02805; ascorbate PTS system EIIC component: ASL14_19890.
  L-Ribulose 5-phosphate <=> D-Xylulose 5-phosphate (R05850, EC 5.1.3.4). Catalysed by L-ribulose-5-phosphate 4-epimerase: araD (ASL14_02665).
  Dimethylamine <=> 2-(Methylthio)ethanesulfonate. Dimethylamine + Coenzyme M <=> 2-(Methylthio)ethanesulfonate + Methylamine (R09999, EC 2.1.1.247, 2.1.1.249). Catalysed by dimethylamine corrinoid protein: ASL14_01855.
  (GalNAc)2 (GlcA)1 (S)1 <=> DWA-2. G13043 + H2O <=> DWA-2 + N-Acetylgalactosamine (R07824, EC 3.2.1.35). Catalysed by hyaluronoglucosaminidase: ASL14_10115.
  Acetoacetate <=> Acetone. Acetoacetate <=> Acetone + CO2 (R01366, EC 4.1.1.4). Catalysed by acetoacetate decarboxylase: ASL14_05605.
  dTDP-3,4-dioxo-2,6-dideoxy-D-glucose <=> dTDP-4-oxo-2,6-dideoxy-D-glucose. dTDP-3,4-dioxo-2,6-dideoxy-D-glucose + NADPH + H+ <=> dTDP-4-oxo-2,6-dideoxy-D-glucose + NADP+ (R05526, EC 1.1.1.384). Catalysed by dTDP-3,4-didehydro-2,6-dideoxy-alpha-D-glucose 3-reductase: ASL14_17985.
  L-Serine <=> Pyruvate. L-Serine <=> Pyruvate + Ammonia (R00220, EC 4.3.1.17, 4.3.1.19). Catalysed by L-serine dehydratase: ASL14_09890, ASL14_09895; threonine dehydratase: ASL14_07775.
  3-Aminopropanal <=> beta-Alanine. 3-Aminopropanal + NAD+ + H2O <=> beta-Alanine + NADH + H+ (R00904, EC 1.2.1.3). Catalysed by aldehyde dehydrogenase (NAD+): ASL14_11500.
  UDP-N-acetyl-alpha-D-glucosamine <=> UDP-N-acetyl-2-amino-2-deoxy-D-glucuronate. UDP-N-acetyl-alpha-D-glucosamine + 2 NAD+ + H2O <=> UDP-N-acetyl-2-amino-2-deoxy-D-glucuronate + 2 NADH + 2 H+ (R00421, EC 1.1.1.136). Catalysed by UDP-N-acetyl-D-glucosamine dehydrogenase: ASL14_18080.
  Decaprenol phosphate + UDP-N-acetyl-D-glucosamine <=> GlcNAc-pyrophosphoryldecaprenol. UDP-N-acetyl-D-glucosamine + Decaprenol phosphate <=> UMP + GlcNAc-pyrophosphoryldecaprenol (R12075, EC 2.7.8.35). Catalysed by UDP-GlcNAc:undecaprenyl-phosphate/decaprenyl-phosphate GlcNAc-1-phosphate transferase: ASL14_14615.
  1D-myo-Inositol 3-phosphate <=> myo-Inositol. 1D-myo-Inositol 3-phosphate + H2O <=> myo-Inositol + Orthophosphate (R01187, EC 3.1.3.25). Catalysed by myo-inositol-1(or 4)-monophosphatase: ASL14_08095.
  L-Arginine <=> Agmatine. L-Arginine <=> Agmatine + CO2 (R00566, EC 4.1.1.19). Catalysed by arginine decarboxylase: ASL14_22220.
  N4-Acetylaminobutanal <=> 4-Acetamidobutanoate. N4-Acetylaminobutanal + NAD+ + H2O <=> 4-Acetamidobutanoate + NADH + H+ (R05050, EC 1.2.1.3). Catalysed by aldehyde dehydrogenase (NAD+): ASL14_11500.
  Sulfate <=> Adenylyl sulfate. ATP + Sulfate <=> Diphosphate + Adenylyl sulfate (R00529, EC 2.7.7.4). Catalysed by sulfate adenylyltransferase: sat (ASL14_15560).
  3'-Phosphoadenylyl sulfate <=> Sulfite. Thioredoxin + 3'-Phosphoadenylyl sulfate <=> Thioredoxin disulfide + Sulfite + Adenosine 3',5'-bisphosphate (R02021, EC 1.8.4.8). Catalysed by phosphoadenosine phosphosulfate reductase: ASL14_15555.
  1-Acyl-sn-glycerol 3-phosphate <=> Phosphatidate. Phosphatidate + CoA <=> 1-Acyl-sn-glycerol 3-phosphate + Acyl-CoA (R02241, EC 2.3.1.51). Catalysed by 1-acyl-sn-glycerol-3-phosphate acyltransferase: ASL14_23230.
  2,5-Dioxopentanoate <=> 2-Oxoglutarate. 2,5-Dioxopentanoate + NADP+ + H2O <=> 2-Oxoglutarate + NADPH + H+ (R00264, EC 1.2.1.3). Catalysed by aldehyde dehydrogenase (NAD+): ASL14_11500.
  (S)-1-Pyrroline-5-carboxylate <=> L-Proline. L-Proline + NAD+ <=> (S)-1-Pyrroline-5-carboxylate + NADH + H+ (R01248, EC 1.5.1.2). Catalysed by pyrroline-5-carboxylate reductase: ASL14_23620.
  alpha-D-Glucose 6-phosphate <=> D-Glucose 1-phosphate. D-Glucose 1-phosphate <=> alpha-D-Glucose 6-phosphate (R00959, EC 5.4.2.2). Catalysed by phosphoglucomutase: ASL14_14595.
  Pectin <=> Pectate. Pectin + n H2O <=> n Methanol + Pectate (R02362, EC 3.1.1.11). Catalysed by pectinesterase: ASL14_21860.
  L-Arogenate <=> L-Phenylalanine. L-Arogenate <=> L-Phenylalanine + H2O + CO2 (R00691, EC 4.2.1.51). Catalysed by prephenate dehydratase: ASL14_18555.
  UDP-N,N'-diacetylbacillosamine <=> 2,4-Diacetamido-2,4,6-trideoxy-D-mannopyranose. UDP-N,N'-diacetylbacillosamine + H2O <=> UDP + 2,4-Diacetamido-2,4,6-trideoxy-D-mannopyranose (R10187, EC 3.2.1.184). Catalysed by GDP/UDP-N,N'-diacetylbacillosamine 2-epimerase (hydrolysing): ASL14_14805.
  Nitrate <=> Nitrite. Nitrate + Hydroquinone <=> Nitrite + Quinone + H2O (R09497, EC 1.7.5.1). Catalysed by nitrate reductase / nitrite oxidoreductase, alpha subunit: narZ; nitrate reductase / nitrite oxidoreductase, beta subunit: narH; nitrate reductase gamma subunit: ASL14_20335.
  UDP-N-acetyl-alpha-D-glucosamine <=> UDP-N-acetyl-D-mannosamine (R00420, EC 5.1.3.14). Catalysed by UDP-N-acetylglucosamine 2-epimerase (non-hydrolysing): ASL14_14490, ASL14_17745.
  Hexadecanoic acid <=> Palmitoyl-CoA. ATP + Hexadecanoic acid + CoA <=> AMP + Palmitoyl-CoA + Diphosphate (R01280, EC 6.2.1.3). Catalysed by long-chain-fatty-acid---CoA ligase: ASL14_11505.
  D-Ribose 5-phosphate <=> 5-Phospho-alpha-D-ribose 1-diphosphate. ATP + D-Ribose 5-phosphate <=> AMP + 5-Phospho-alpha-D-ribose 1-diphosphate (R01049, EC 2.7.6.1). Catalysed by ribose-phosphate pyrophosphokinase: ASL14_11705.
  D-Ribose 5-phosphate + D-Glyceraldehyde 3-phosphate + L-Glutamine <=> Pyridoxal phosphate. D-Ribose 5-phosphate + D-Glyceraldehyde 3-phosphate + L-Glutamine <=> Pyridoxal phosphate + L-Glutamate + 3 H2O + Orthophosphate (R10089, EC 4.3.3.6). Catalysed by pyridoxal 5'-phosphate synthase pdxS subunit: ASL14_11445; pyridoxal 5'-phosphate synthase pdxT subunit: ASL14_11440.
  2-Oxoadipate <=> Glutaryl-CoA. 2-Oxoadipate + CoA + NAD+ <=> Glutaryl-CoA + CO2 + NADH + H+ (R01933, EC 1.2.1.-). Catalysed by dihydrolipoyl dehydrogenase: ASL14_02910, ASL14_22925, ASL14_25920; 2-oxoglutarate dehydrogenase E2 component (dihydrolipoamide succinyltransferase): ASL14_04225.
  Malonyl-[acyl-carrier protein] + Hexadecanoyl-[acp] <=> 3-Oxostearoyl-[acp]. Hexadecanoyl-[acp] + Malonyl-[acyl-carrier protein] <=> 3-Oxostearoyl-[acp] + Acyl-carrier protein + CO2 (R07762, EC 2.3.1.179). Catalysed by 3-oxoacyl-[acyl-carrier-protein] synthase II: ASL14_01575, ASL14_02185, ASL14_11490.
  3-Oxostearoyl-[acp] <=> (3R)-3-Hydroxyoctadecanoyl-[acyl-carrier protein]. 3-Oxostearoyl-[acp] + NADPH + H+ <=> (3R)-3-Hydroxyoctadecanoyl-[acyl-carrier protein] + NADP+ (R07763, EC 1.1.1.100). Catalysed by 3-oxoacyl-[acyl-carrier protein] reductase: ASL14_01585, ASL14_12605, ASL14_12655, fabG.
  (3R)-3-Hydroxyoctadecanoyl-[acyl-carrier protein] <=> (2E)-Octadecenoyl-[acp]. (3R)-3-Hydroxyoctadecanoyl-[acyl-carrier protein] <=> (2E)-Octadecenoyl-[acp] + H2O (R07764, EC 2.3.1.-, 4.2.1.-). Catalysed by 3-hydroxyacyl-[acyl-carrier-protein] dehydratase: ASL14_11485, ASL14_14590.
  (2E)-Octadecenoyl-[acp] <=> Octadecanoyl-[acyl-carrier protein]. (2E)-Octadecenoyl-[acp] + NADH + H+ <=> Octadecanoyl-[acyl-carrier protein] + NAD+ (R07765, EC 1.3.1.9). Catalysed by enoyl-[acyl-carrier protein] reductase I: ASL14_11510.
  Octanoic acid <=> [Lipoyl-carrier protein E2]-N6-octanoyl-L-lysine. ATP + Octanoic acid + Lipoyl-carrier protein E2 <=> [Lipoyl-carrier protein E2]-N6-octanoyl-L-lysine + AMP + Diphosphate (R12429, EC 6.3.1.20). Catalysed by lipoate---protein ligase: ASL14_04810.
  CoA <=> Acyl-carrier protein. CoA + Apo-[acyl-carrier protein] <=> Adenosine 3',5'-bisphosphate + Acyl-carrier protein (R01625, EC 2.7.8.7, 2.7.8.-). Catalysed by holo-[acyl-carrier protein] synthase: ASL14_08220; 4'-phosphopantetheinyl transferase: ASL14_03445.
  Butanoyl-CoA <=> Acetoacetyl-CoA. Butanoyl-CoA + Acetoacetate <=> Butanoic acid + Acetoacetyl-CoA (R01365, EC 2.8.3.9). Catalysed by acetate CoA/acetoacetate CoA-transferase alpha subunit: ASL14_05610; acetate CoA/acetoacetate CoA-transferase beta subunit: ASL14_05615.
  Acetoacetyl-CoA <=> Acetoacetate. Acetoacetyl-CoA + Acetate <=> Acetoacetate + Acetyl-CoA (R01359, EC 2.8.3.8). Catalysed by acetate CoA/acetoacetate CoA-transferase alpha subunit: ASL14_05610; acetate CoA/acetoacetate CoA-transferase beta subunit: ASL14_05615.
  Acetoacetyl-CoA <=> (S)-3-Hydroxybutanoyl-CoA. (S)-3-Hydroxybutanoyl-CoA + NADP+ <=> Acetoacetyl-CoA + NADPH + H+ (R01976, EC 1.1.1.157). Catalysed by 3-hydroxybutyryl-CoA dehydrogenase: ASL14_23550.
  Crotonoyl-CoA <=> Butanoyl-CoA. Butanoyl-CoA + NAD+ <=> Crotonoyl-CoA + NADH + H+ (R01171, EC 1.3.1.44). Catalysed by enoyl-[acyl-carrier protein] reductase / trans-2-enoyl-CoA reductase (NAD+): ASL14_02685, ASL14_19785.
  Propanoyl-CoA <=> Propanoyl phosphate. Propanoyl-CoA + Orthophosphate <=> Propanoyl phosphate + CoA (R00921, EC 2.3.1.8). Catalysed by putative phosphotransacetylase: ASL14_00995.
  Propanoyl-CoA <=> Enzyme N6-(S-propyldihydrolipoyl)lysine. Propanoyl-CoA + Enzyme N6-(dihydrolipoyl)lysine <=> CoA + Enzyme N6-(S-propyldihydrolipoyl)lysine (R10998, EC 2.3.1.168). Catalysed by 2-oxoisovalerate dehydrogenase E2 component (dihydrolipoyl transacylase): ASL14_22940.
  Fumarate <=> L-Aspartate. L-Aspartate <=> Fumarate + Ammonia (R00490, EC 4.3.1.1). Catalysed by aspartate ammonia-lyase: aspA (ASL14_20790), ASL14_23705.
  L-Glutamate <=> L-Glutamine. L-Glutamine + H2O <=> L-Glutamate + Ammonia (R00256, EC 3.5.1.2, 6.3.5.5). Catalysed by carbamoyl-phosphate synthase large subunit: ASL14_21785; carbamoyl-phosphate synthase small subunit: ASL14_21780; phosphoribosylformylglycinamidine synthase subunit PurQ / glutaminase: ASL14_07885.
  2-Oxoglutaramate <=> 2-Oxoglutarate. 2-Oxoglutaramate + H2O <=> 2-Oxoglutarate + Ammonia (R00269, EC 3.5.1.3). Catalysed by omega-amidase: ASL14_23640.
  L-Glutamate <=> D-Glutamate (R00260, EC 5.1.1.3). Catalysed by glutamate racemase: ASL14_00655, ASL14_02570.
  2-Oxoglutarate <=> L-Glutamate. 2 L-Glutamate + NADP+ <=> L-Glutamine + 2-Oxoglutarate + NADPH + H+ (R00114, EC 1.4.1.13). Catalysed by glutamate synthase (NADPH) small chain: ASL14_25905.
  Pyridoxine <=> Pyridoxine phosphate. ATP + Pyridoxine <=> ADP + Pyridoxine phosphate (R01909, EC 2.7.1.35). Catalysed by pyridoxine kinase: ASL14_16260.
  Glycine <=> L-Threonine. L-Threonine <=> Glycine + Acetaldehyde (R00751, EC 4.1.2.48). Catalysed by threonine aldolase: ASL14_16025.
  Ammonia <=> Hydroxylamine. Ammonia + NAD+ + H2O <=> Hydroxylamine + NADH + H+ (R00143, EC 1.7.99.1). Catalysed by hydroxylamine reductase: ASL14_06265.
  Acetaldehyde <=> Acetate. Acetaldehyde + NAD+ + H2O <=> Acetate + NADH + H+ (R00710, EC 1.2.1.3). Catalysed by aldehyde dehydrogenase (NAD+): ASL14_11500.
  Acetaldehyde <=> Phosphonoacetaldehyde. Phosphonoacetaldehyde + H2O <=> Acetaldehyde + Orthophosphate (R00747, EC 3.11.1.1). Catalysed by phosphonoacetaldehyde hydrolase: ASL14_05445, ASL14_09465.
  alpha-D-Ribose 1,2-cyclic phosphate 5-phosphate <=> D-Ribose 1,5-bisphosphate. alpha-D-Ribose 1,2-cyclic phosphate 5-phosphate + H2O <=> D-Ribose 1,5-bisphosphate (R10205, EC 3.1.4.55). Catalysed by phosphoribosyl 1,2-cyclic phosphate phosphodiesterase: ASL14_04830.
  Pyruvate <=> (S)-Lactate. (S)-Lactate + NAD+ <=> Pyruvate + NADH + H+ (R00703, EC 1.1.1.27). Catalysed by L-lactate dehydrogenase: ldh (ASL14_09580), ASL14_25085.
  Pyruvate <=> L-Cysteine. L-Cysteine + H2O <=> Hydrogen sulfide + Pyruvate + Ammonia (R00782, EC 4.4.1.1, 4.4.1.13). Catalysed by cysteine-S-conjugate beta-lyase: ASL14_03945; cystathionine gamma-lyase / homocysteine desulfhydrase: ASL14_00325.
  L-Cystine <=> Thiocysteine. L-Cystine + H2O <=> Pyruvate + Ammonia + Thiocysteine (R02408, EC 4.4.1.1, 4.4.1.13). Catalysed by cysteine-S-conjugate beta-lyase: ASL14_03945; cystathionine gamma-lyase / homocysteine desulfhydrase: ASL14_00325.
  D-Alanine <=> D-Alanyl-D-alanine. ATP + 2 D-Alanine <=> ADP + Orthophosphate + D-Alanyl-D-alanine (R01150, EC 6.3.2.4). Catalysed by D-alanine-D-alanine ligase: ddl (ASL14_08110).
  Pyruvate <=> Mercaptopyruvate. Mercaptopyruvate + Thioredoxin <=> Hydrogen sulfide + Pyruvate + Thioredoxin disulfide (R03105, EC 2.8.1.2). Catalysed by thiosulfate/3-mercaptopyruvate sulfurtransferase: ASL14_20720.
  Pyruvate <=> Acetate. Pyruvate + Ubiquinone + H2O <=> Acetate + Ubiquinol + CO2 (R03145, EC 1.2.5.1). Catalysed by pyruvate dehydrogenase (quinone): ASL14_00600.
  L-Cysteine + [Enzyme]-cysteine <=> [Enzyme]-S-sulfanylcysteine. [Enzyme]-cysteine + L-Cysteine <=> [Enzyme]-S-sulfanylcysteine + L-Alanine (R07460, EC 2.8.1.7). Catalysed by cysteine desulfurase: ASL14_19335, ASL14_21515, ASL14_24720.
  Phosphoenolpyruvate <=> Pyruvate. Nucleoside triphosphate + Pyruvate <=> NDP + Phosphoenolpyruvate (R02320, EC 2.7.1.40). Catalysed by pyruvate kinase: ASL14_03135, ASL14_10385.
  Oxaloacetate <=> L-Aspartate. L-Aspartate + H2O + Oxygen <=> Oxaloacetate + Ammonia + Hydrogen peroxide (R00357, EC 1.4.3.16). Catalysed by L-aspartate oxidase: ASL14_11595.
  L-Threonine O-3-phosphate <=> D-1-Aminopropan-2-ol O-phosphate. L-Threonine O-3-phosphate <=> D-1-Aminopropan-2-ol O-phosphate + CO2 (R06530, EC 4.1.1.81). Catalysed by threonine-phosphate decarboxylase: ASL14_04805.
  2-Oxoglutarate <=> Succinyl-CoA. 2-Oxoglutarate + CoA + NAD+ <=> Succinyl-CoA + CO2 + NADH + H+ (R08549, EC 1.2.1.105). Catalysed by 2-oxoglutarate dehydrogenase E1 component: ASL14_04230; dihydrolipoyl dehydrogenase: ASL14_02910, ASL14_22925, ASL14_25920; 2-oxoglutarate dehydrogenase E2 component (dihydrolipoamide succinyltransferase): ASL14_04225.
  D-Glutamate <=> D-Glutamine. D-Glutamine + H2O <=> D-Glutamate + Ammonia (R01579, EC 3.5.1.2). Catalysed by phosphoribosylformylglycinamidine synthase subunit PurQ / glutaminase: ASL14_07885.
  5'-Methylthioadenosine <=> 5'-S-Methyl-5'-thioinosine. 5'-Methylthioadenosine + H2O <=> 5'-S-Methyl-5'-thioinosine + Ammonia (R09660, EC 3.5.4.31). Catalysed by 5-methylthioadenosine/S-adenosylhomocysteine deaminase: ASL14_23525.
  2-Hydroxy-6-oxoocta-2,4,7-trienoate <=> 3-Vinylcatechol. 3-Vinylcatechol + Oxygen <=> 2-Hydroxy-6-oxoocta-2,4,7-trienoate (R05404, EC 1.13.11.2). Catalysed by catechol 2,3-dioxygenase: ASL14_25205.
  (S)-Methylmalonate semialdehyde <=> Propanoyl-CoA. (S)-Methylmalonate semialdehyde + CoA + NAD+ <=> Propanoyl-CoA + CO2 + NADH + H+ (R00935, EC 1.2.1.27). Catalysed by malonate-semialdehyde dehydrogenase (acetylating) / methylmalonate-semialdehyde dehydrogenase: ASL14_05190.
  (S)-Methylmalonate semialdehyde <=> Methylmalonate. (S)-Methylmalonate semialdehyde + NAD+ + H2O <=> Methylmalonate + NADH + H+ (R03869, EC 1.2.1.3). Catalysed by aldehyde dehydrogenase (NAD+): ASL14_11500.
  2-Methylpropanoyl-CoA <=> [Dihydrolipoyllysine-residue (2-methylpropanoyl)transferase] S-(2-methylpropanoyl)dihydrolipoyllysine. 2-Methylpropanoyl-CoA + Enzyme N6-(dihydrolipoyl)lysine <=> CoA + [Dihydrolipoyllysine-residue (2-methylpropanoyl)transferase] S-(2-methylpropanoyl)dihydrolipoyllysine (R02662, EC 2.3.1.168). Catalysed by 2-oxoisovalerate dehydrogenase E2 component (dihydrolipoyl transacylase): ASL14_22940.
  2-Phenylacetamide <=> Phenylacetic acid. 2-Phenylacetamide + H2O <=> Phenylacetic acid + Ammonia (R02540, EC 3.5.1.4). Catalysed by amidase: ASL14_24080, ASL14_24305.
  3-Fumarylpyruvate <=> Fumarate + Pyruvate. 3-Fumarylpyruvate + H2O <=> Fumarate + Pyruvate (R01085, EC 3.7.1.20). Catalysed by fumarylpyruvate hydrolase: ASL14_02495.
  Mandelonitrile <=> Prunasin. Prunasin + H2O <=> Mandelonitrile + D-Glucose (R02558, EC 3.2.1.21). Catalysed by beta-glucosidase: ASL14_06965, ASL14_10260, ASL14_13900; beta-glucosidase: ASL14_16430.
  Prunasin <=> Amygdalin. Prunasin + D-Glucose <=> Amygdalin + H2O (R02985, EC 3.2.1.21). Catalysed by beta-glucosidase: ASL14_06965, ASL14_10260, ASL14_13900; beta-glucosidase: ASL14_16430.
  Isoquercitrin <=> Rutin. Rutin + H2O <=> Isoquercitrin + beta-L-Rhamnose (R13063, EC 3.2.1.40). Catalysed by alpha-L-rhamnosidase: ASL14_00005, ASL14_20445.
  Quercetin <=> Isoquercitrin. Isoquercitrin + H2O <=> Quercetin + beta-D-Glucose (R13065, EC 3.2.1.21). Catalysed by beta-glucosidase: ASL14_06965, ASL14_10260, ASL14_13900; beta-glucosidase: ASL14_16430.
  Itaconate <=> Itaconyl-CoA. ATP + Itaconate + CoA <=> ADP + Orthophosphate + Itaconyl-CoA (R02404, EC 6.2.1.5). Catalysed by succinyl-CoA synthetase alpha subunit: ASL14_01460; succinyl-CoA synthetase beta subunit: sucC.
  Glycerone phosphate <=> Methylglyoxal. Glycerone phosphate <=> Methylglyoxal + Orthophosphate (R01016, EC 4.2.3.3). Catalysed by methylglyoxal synthase: ASL14_23470.
  Glycerone phosphate <=> 2-Deoxy-5-keto-D-gluconic acid 6-phosphate. 2-Deoxy-5-keto-D-gluconic acid 6-phosphate <=> 3-Oxopropanoate + Glycerone phosphate (R05378, EC 4.1.2.29). Catalysed by 6-phospho-5-dehydro-2-deoxy-D-gluconate aldolase: ASL14_05145.
  2-Deoxy-5-keto-D-gluconic acid 6-phosphate <=> 2-Deoxy-5-keto-D-gluconic acid. 2-Deoxy-5-keto-D-gluconic acid + ATP <=> 2-Deoxy-5-keto-D-gluconic acid 6-phosphate + ADP (R05661, EC 2.7.1.92). Catalysed by 5-dehydro-2-deoxygluconokinase: ASL14_05180.
  D-Ribulose 5-phosphate <=> D-Ribulose. ATP + D-Ribulose <=> ADP + D-Ribulose 5-phosphate (R01526, EC 2.7.1.16). Catalysed by L-ribulokinase: ASL14_02660.
  GTP <=> Guanosine 3'-diphosphate 5'-triphosphate. ATP + GTP <=> AMP + Guanosine 3'-diphosphate 5'-triphosphate (R00429, EC 2.7.6.5). Catalysed by GTP diphosphokinase / guanosine-3',5'-bis(diphosphate) 3'-diphosphatase: ASL14_18735; GTP pyrophosphokinase: ASL14_02315, ASL14_09105, ASL14_17590.
  Guanosine 3',5'-bis(diphosphate) <=> GDP. Guanosine 3',5'-bis(diphosphate) + H2O <=> GDP + Diphosphate (R00336, EC 3.1.7.2). Catalysed by GTP diphosphokinase / guanosine-3',5'-bis(diphosphate) 3'-diphosphatase: ASL14_18735.
  GDP <=> GTP. GTP + Pyruvate <=> GDP + Phosphoenolpyruvate (R00430, EC 2.7.1.40). Catalysed by pyruvate kinase: ASL14_03135, ASL14_10385.
  Guanine <=> GMP. GMP + Diphosphate <=> Guanine + 5-Phospho-alpha-D-ribose 1-diphosphate (R01229, EC 2.4.2.22, 2.4.2.8). Catalysed by hypoxanthine phosphoribosyltransferase: ASL14_11605; xanthine phosphoribosyltransferase: ASL14_02270, ASL14_12740.
  Xanthine <=> Xanthosine 5'-phosphate. Xanthosine 5'-phosphate + Diphosphate <=> Xanthine + 5-Phospho-alpha-D-ribose 1-diphosphate (R02142, EC 2.4.2.22, 2.4.2.8). Catalysed by hypoxanthine phosphoribosyltransferase: ASL14_11605; xanthine phosphoribosyltransferase: ASL14_02270, ASL14_12740.
  Xanthosine 5'-phosphate <=> Xanthosine. Xanthosine 5'-phosphate + H2O <=> Xanthosine + Orthophosphate (R02719, EC 3.1.3.5). Catalysed by 5'-nucleotidase / UDP-sugar diphosphatase: ASL14_06060.
  Xanthosine <=> Xanthine. Xanthosine + Orthophosphate <=> Xanthine + alpha-D-Ribose 1-phosphate (R02297, EC 2.4.2.1). Catalysed by purine-nucleoside phosphorylase: ASL14_22985; purine-nucleoside phosphorylase: ASL14_16185; purine/pyrimidine-nucleoside phosphorylase: ASL14_04865.
  dGTP <=> dGMP. dGTP + H2O <=> dGMP + Diphosphate (R01855, EC 3.6.1.-). Catalysed by XTP/dITP diphosphohydrolase: ASL14_18140.
  dGTP <=> Deoxyguanosine. dGTP + H2O <=> Deoxyguanosine + Triphosphate (R01856, EC 3.1.5.1). Catalysed by dGTPase: ASL14_05920.
  Deoxyguanosine <=> dGMP. ATP + Deoxyguanosine <=> ADP + dGMP (R01967, EC 2.7.1.113). Catalysed by deoxyguanosine kinase: ASL14_07140.
  Deoxyguanosine <=> dGMP. dGMP + H2O <=> Deoxyguanosine + Orthophosphate (R01968, EC 3.1.3.5). Catalysed by 5'-nucleotidase / UDP-sugar diphosphatase: ASL14_06060.
  Deoxyguanosine <=> Guanine. Deoxyguanosine + Orthophosphate <=> Guanine + 2-Deoxy-D-ribose 1-phosphate (R01969, EC 2.4.2.1). Catalysed by purine-nucleoside phosphorylase: ASL14_22985; purine-nucleoside phosphorylase: ASL14_16185.
  GTP <=> dGTP. GTP + Formate <=> dGTP + CO2 + H2O (R11633, EC 1.1.98.6). Catalysed by ribonucleoside-triphosphate reductase (formate): ASL14_13885.
  Dihydrofolate <=> Folate. Dihydrofolate + NAD+ <=> Folate + NADH + H+ (R02235, EC 1.5.1.3). Catalysed by dihydrofolate reductase: ASL14_25910.
  Folate <=> Tetrahydrofolate. Tetrahydrofolate + 2 NAD+ <=> Folate + 2 NADH + 2 H+ (R00937, EC 1.5.1.3). Catalysed by dihydrofolate reductase: ASL14_25910.
  Tetrahydrofolate <=> 10-Formyltetrahydrofolate. 10-Formyltetrahydrofolate + H2O <=> Formate + Tetrahydrofolate (R00944, EC 3.5.1.10). Catalysed by formyltetrahydrofolate deformylase: ASL14_04885.
  Folinic acid <=> 5,10-Methenyltetrahydrofolate. ATP + Folinic acid + H+ <=> ADP + Orthophosphate + 5,10-Methenyltetrahydrofolate (R02301, EC 6.3.3.2). Catalysed by 5-formyltetrahydrofolate cyclo-ligase: ASL14_05545.
  Tetrahydrofolate <=> 10-Formyltetrahydrofolate. L-Methionyl-tRNA + 10-Formyltetrahydrofolate <=> Tetrahydrofolate + N-Formylmethionyl-tRNA (R03940, EC 2.1.2.9). Catalysed by methionyl-tRNA formyltransferase: ASL14_22480.
  Tetrahydrofolate <=> 5,10-Methenyltetrahydrofolate. 5'-Phosphoribosylglycinamide + 5,10-Methenyltetrahydrofolate + H2O <=> 5'-Phosphoribosyl-N-formylglycinamide + Tetrahydrofolate (R04326, EC 2.1.2.2). Catalysed by phosphoribosylglycinamide formyltransferase 1: ASL14_07865.
  Folate <=> Tetrahydrofolate. Tetrahydrofolate + 2 NADP+ <=> Folate + 2 NADPH + 2 H+ (R00940, EC 1.5.1.3). Catalysed by dihydrofolate reductase: ASL14_25910.
  Dihydrofolate <=> Folate. Dihydrofolate + NADP+ <=> Folate + NADPH + H+ (R02236, EC 1.5.1.3). Catalysed by dihydrofolate reductase: ASL14_25910.
  L-Methionine <=> Methanethiol. O-Acetyl-L-homoserine + Methanethiol <=> L-Methionine + Acetate (R00651, EC 2.5.1.49). Catalysed by O-acetylhomoserine (thiol)-lyase: ASL14_09270.
  Thiosulfate <=> Sulfite. Thiosulfate + Cyanide ion <=> Sulfite + Thiocyanate (R01931, EC 2.8.1.1). Catalysed by thiosulfate/3-mercaptopyruvate sulfurtransferase: ASL14_20720.
  P1,P4-Bis(5'-adenosyl)tetraphosphate <=> ADP. P1,P4-Bis(5'-adenosyl)tetraphosphate + H2O <=> 2 ADP (R00125, EC 3.6.1.41). Catalysed by bis(5'-nucleosyl)-tetraphosphatase (symmetrical): ASL14_21110.
  Adenosine <=> Adenine. Adenosine + Orthophosphate <=> Adenine + alpha-D-Ribose 1-phosphate (R01561, EC 2.4.2.1). Catalysed by purine-nucleoside phosphorylase: ASL14_22985; purine-nucleoside phosphorylase: ASL14_16185; purine-nucleoside/S-methyl-5'-thioadenosine phosphorylase / adenosine deaminase: ASL14_21710; purine/pyrimidine-nucleoside phosphorylase: ASL14_04865.
  AMP <=> Adenine. AMP + Diphosphate <=> Adenine + 5-Phospho-alpha-D-ribose 1-diphosphate (R00190, EC 2.4.2.7). Catalysed by adenine phosphoribosyltransferase: ASL14_18720.
  dATP <=> dADP. dATP + Pyruvate <=> dADP + Phosphoenolpyruvate (R01138, EC 2.7.1.40). Catalysed by pyruvate kinase: ASL14_03135, ASL14_10385.
  dADP <=> dAMP. ATP + dAMP <=> ADP + dADP (R01547, EC 2.7.4.3). Catalysed by adenylate kinase: ASL14_15490.
  dAMP <=> Deoxyadenosine. dAMP + H2O <=> Deoxyadenosine + Orthophosphate (R02088, EC 3.1.3.5). Catalysed by 5'-nucleotidase / UDP-sugar diphosphatase: ASL14_06060.
  Deoxyadenosine <=> Adenine. Deoxyadenosine + Orthophosphate <=> Adenine + 2-Deoxy-D-ribose 1-phosphate (R02557, EC 2.4.2.1). Catalysed by purine-nucleoside phosphorylase: ASL14_22985; purine-nucleoside phosphorylase: ASL14_16185.
  dAMP <=> Deoxyadenosine. ATP + Deoxyadenosine <=> ADP + dAMP (R02089, EC 2.7.1.76). Catalysed by deoxyadenosine/deoxycytidine kinase: ASL14_07135.
  ATP <=> dATP. ATP + Formate <=> dATP + CO2 + H2O (R11634, EC 1.1.98.6). Catalysed by ribonucleoside-triphosphate reductase (formate): ASL14_13885.
  Methanesulfonic acid <=> Sulfite. Methanesulfonic acid + Reduced FMN + Oxygen <=> FMN + Sulfite + H2O + Formaldehyde (R10206, EC 1.14.14.34, 1.14.14.5). Catalysed by FMN reductase: ASL14_00470.
  L-Methionine <=> L-Methionine S-oxide. L-Methionine + Thioredoxin disulfide + H2O <=> L-Methionine S-oxide + Thioredoxin (R02025, EC 1.8.4.14). Catalysed by L-methionine (R)-S-oxide reductase: ASL14_08330.
  Cob(I)yrinate a,c diamide <=> Adenosyl cobyrinate a,c diamide. Cob(I)yrinate a,c diamide + ATP <=> Adenosyl cobyrinate a,c diamide + Triphosphate (R05220, EC 2.5.1.17). Catalysed by cob(I)alamin adenosyltransferase: ASL14_03990.
  1-(5'-Phosphoribosyl)-5-amino-4-imidazolecarboxamide <=> 5-Amino-4-imidazolecarboxyamide. 1-(5'-Phosphoribosyl)-5-amino-4-imidazolecarboxamide + Diphosphate <=> 5-Amino-4-imidazolecarboxyamide + 5-Phospho-alpha-D-ribose 1-diphosphate (R04378, EC 2.4.2.7). Catalysed by adenine phosphoribosyltransferase: ASL14_18720.
  Hypoxanthine <=> Adenine. Adenine + H2O <=> Hypoxanthine + Ammonia (R01244, EC 3.5.4.2). Catalysed by adenine deaminase: ASL14_01955, ASL14_13805.
  Hypoxanthine <=> Deoxyinosine. Deoxyinosine + Orthophosphate <=> Hypoxanthine + 2-Deoxy-D-ribose 1-phosphate (R02748, EC 2.4.2.1). Catalysed by purine-nucleoside phosphorylase: ASL14_22985; purine-nucleoside phosphorylase: ASL14_16185.
  IMP <=> Hypoxanthine. IMP + Diphosphate <=> Hypoxanthine + 5-Phospho-alpha-D-ribose 1-diphosphate (R01132, EC 2.4.2.8). Catalysed by hypoxanthine phosphoribosyltransferase: ASL14_11605.
  Dimethylallyl diphosphate <=> tRNA containing 6-isopentenyladenosine. Dimethylallyl diphosphate + tRNA adenine <=> Diphosphate + tRNA containing 6-isopentenyladenosine (R01122, EC 2.5.1.75). Catalysed by tRNA dimethylallyltransferase: ASL14_25575.
  3-Methyl-2-oxobutanoic acid <=> [Dihydrolipoyllysine-residue (2-methylpropanoyl)transferase] S-(2-methylpropanoyl)dihydrolipoyllysine. 3-Methyl-2-oxobutanoic acid + Enzyme N6-(lipoyl)lysine <=> [Dihydrolipoyllysine-residue (2-methylpropanoyl)transferase] S-(2-methylpropanoyl)dihydrolipoyllysine + CO2 (R01701, EC 1.2.4.4). Catalysed by 2-oxoisovalerate dehydrogenase E1 component subunit beta: ASL14_22935.
  2-Oxobutanoate <=> Propanoyl-CoA. 2 Oxidized ferredoxin + 2-Oxobutanoate + CoA <=> 2 Reduced ferredoxin + Propanoyl-CoA + CO2 + 2 H+ (R01199, EC 1.2.7.1). Catalysed by pyruvate ferredoxin oxidoreductase alpha subunit: ASL14_23065; pyruvate ferredoxin oxidoreductase gamma subunit: ASL14_23060.
  2-Oxobutanoate <=> 2-(alpha-Hydroxypropyl)thiamine diphosphate. 2-Oxobutanoate + Thiamin diphosphate <=> 2-(alpha-Hydroxypropyl)thiamine diphosphate + CO2 (R10996, EC 1.2.4.4). Catalysed by 2-oxoisovalerate dehydrogenase E1 component subunit beta: ASL14_22935.
  2-(alpha-Hydroxypropyl)thiamine diphosphate <=> Enzyme N6-(S-propyldihydrolipoyl)lysine. 2-(alpha-Hydroxypropyl)thiamine diphosphate + Enzyme N6-(lipoyl)lysine <=> Enzyme N6-(S-propyldihydrolipoyl)lysine + Thiamin diphosphate (R10997, EC 1.2.4.4). Catalysed by 2-oxoisovalerate dehydrogenase E1 component subunit beta: ASL14_22935.
  (S)-3-Methyl-2-oxopentanoic acid <=> [Dihydrolipoyllysine-residue (2-methylpropanoyl)transferase] S-(2-methylbutanoyl)dihydrolipoyllysine. (S)-3-Methyl-2-oxopentanoic acid + Enzyme N6-(lipoyl)lysine <=> [Dihydrolipoyllysine-residue (2-methylpropanoyl)transferase] S-(2-methylbutanoyl)dihydrolipoyllysine + CO2 (R04225, EC 1.2.4.4). Catalysed by 2-oxoisovalerate dehydrogenase E1 component subunit beta: ASL14_22935.
